One subsystem of Path2Models BMID000000141437, a genome-scale metabolic model of Arcobacter butzleri ED-1: 29 reactions and 19 genes.
The model assigns no subsystems; reactions are grouped by the KEGG pathway of their KEGG reaction, so a group may be only a fragment of its pathway. Arrows are two-way because the pipeline did not curate directions.

reaction | equation | compartment | EC | gene rule | PMID
L-serine hydro-lyase [adding 1-C-(indol-3-yl)glycerol 3-phosphate; L-tryptophan and glyceraldehyde-3-phosphate-forming] | H2O + D-glyceraldehyde 3-phosphate + L-tryptophan zwitterion ⇌ L-serine + (1S,2R)-1-C-(indol-3-yl)glycerol 3-phosphate(2-) | intracellular | 4.2.1.20 | ABED_0650 or ABED_1209 or ABED_1610 | -
(1S,2R)-1-C-(indol-3-yl)glycerol 3-phosphate D-glyceraldehyde-3-phosphate-lyase | indole + D-glyceraldehyde 3-phosphate ⇌ (1S,2R)-1-C-(indol-3-yl)glycerol 3-phosphate(2-) | intracellular | 4.1.2.8, 4.2.1.20 | ABED_1610 | -
1-(2-Carboxyphenylamino)-1-deoxy-D-ribulose-5-phosphate carboxy-lyase(cyclizing) | H(+) + 1-(2-carboxylatophenylamino)-1-deoxy-D-ribulose 5-phosphate(3-) ⇌ CO(2) + H2O + (1S,2R)-1-C-(indol-3-yl)glycerol 3-phosphate(2-) | intracellular | 4.1.1.48 | ABED_0773 | -
prephenate hydro-lyase (decarboxylating; phenylpyruvate-forming) | H(+) + prephenate ⇌ CO(2) + H2O + keto-phenylpyruvate | intracellular | 1.3.1.12, 4.2.1.51, 4.2.1.91 | ABED_1932 | -
L-arogenate hydro-lyase (decarboxylating; L-phenylalanine-forming) | H(+) + L-arogenate(1-) ⇌ CO(2) + H2O + L-phenylalanine | intracellular | 4.2.1.51, 4.2.1.91 | ABED_1932 | -
Prephenate:NAD+ oxidoreductase(decarboxylating) | prephenate + NAD(+) ⇌ NADH(2-) + CO(2) + 3-(4-hydroxyphenyl)pyruvate | intracellular | 1.3.1.12, 1.3.1.43, 1.3.1.52 | ABED_1132 | -
L-tyrosine:2-oxoglutarate aminotransferase | 2-oxoglutarate + L-tyrosine zwitterion ⇌ 3-(4-hydroxyphenyl)pyruvate + L-glutamate | intracellular | 2.6.1.1, 2.6.1.5, 2.6.1.57, 2.6.1.9 | ABED_0873 or ABED_1933 | -
Prephenate:NADP+ oxidoreductase(decarboxylating) | CO(2) + 3-(4-hydroxyphenyl)pyruvate + NADPH ⇌ NADP(+) + prephenate | intracellular | 1.3.1.13, 1.3.1.43 | ABED_1132 | -
Shikimate:NADP+ 3-oxidoreductase | H(+) + NADPH + 3-Dehydroshikimate ⇌ NADP(+) + shikimate | intracellular | 1.1.1.25, 1.1.1.282 | ABED_1022 | -
ATP:shikimate 3-phosphotransferase | H(+) + 3-phosphoshikimate + ADP ⇌ ATP + shikimate | intracellular | 2.7.1.71 | ABED_0358 | -
Shikimate:pyrroloquinoline-quinone 3-oxidoreductase | 3-Dehydroshikimate + pyrroloquinoline quinol(3-) ⇌ pyrroloquinoline quinone + shikimate | intracellular | 1.1.5.8, 1.1.99.25 | ABED_1022 | -
shikimate:NAD+ 3-oxidoreductase | H(+) + NADH(2-) + 3-Dehydroshikimate ⇌ shikimate + NAD(+) | intracellular | 1.1.1.-, 1.1.1.25, 1.1.1.282 | ABED_1022 | -
L-phenylalanine:NAD+ oxidoreductase (deaminating) | H2O + NAD(+) + L-phenylalanine ⇌ H(+) + NADH(2-) + NH4(+) + keto-phenylpyruvate | intracellular | 1.4.1.20, 1.4.1.9 | ABED_0873 or ABED_1933 | -
chorismate pyruvate-lyase (amino-accepting; anthranilate-forming) | H(+) + anthranilate + H2O + pyruvate ⇌ NH4(+) + chorismate(2-) | intracellular | 4.1.3.27 | ABED_0608 or ABED_1808 | -
5-O-(1-Carboxyvinyl)-3-phosphoshikimate phosphate-lyase (chorismate-forming) | chorismate(2-) + phosphate ⇌ 5-O-(1-carboxylatovinyl)-3-phosphonatoshikimate | intracellular | 4.2.3.5 | ABED_1498 | -
Phosphoenolpyruvate:3-phosphoshikimate 5-O-(1-carboxyvinyl)-transferase | 3-phosphoshikimate + phosphoenolpyruvate ⇌ 5-O-(1-carboxylatovinyl)-3-phosphonatoshikimate + phosphate | intracellular | 2.5.1.19 | ABED_1858 | -
Chorismate pyruvate-lyase (amino-accepting) | H(+) + anthranilate + pyruvate + L-glutamate ⇌ chorismate(2-) + L-glutamine zwitterion | intracellular | 4.1.3.27 | ABED_0608 or ABED_1808 | -
Chorismate pyruvatemutase | chorismate(2-) ⇌ prephenate | intracellular | 5.4.99.5 | ABED_1932 | -
L-Phenylalanine:oxygen oxidoreductase (deaminating) | H2O + dioxygen + L-phenylalanine ⇌ NH4(+) + keto-phenylpyruvate + hydrogen peroxide | intracellular | 1.4.3.2 | ABED_0873 or ABED_1933 | -
L-Tyrosine:oxygen oxidoreductase (deaminating) | H(+) + H2O + dioxygen + L-tyrosine zwitterion ⇌ H(+) + NH4(+) + 3-(4-hydroxyphenyl)pyruvate + hydrogen peroxide | intracellular | 1.4.3.2 | ABED_0873 or ABED_1933 | -
L-tyrosine:pyruvate aminotransferase | pyruvate + L-tyrosine zwitterion ⇌ 3-(4-hydroxyphenyl)pyruvate + L-alanine zwitterion | intracellular | 2.6.1.58 | ABED_0873 or ABED_1933 | -
L-phenylalanine:pyruvate aminotransferase | pyruvate + L-phenylalanine ⇌ keto-phenylpyruvate + L-alanine zwitterion | intracellular | 2.6.1.58 | ABED_0873 or ABED_1933 | -
L-Phenylalanine:2-oxoglutarate aminotransferase | 2-oxoglutarate + L-phenylalanine ⇌ keto-phenylpyruvate + L-glutamate | intracellular | 2.6.1.1, 2.6.1.24, 2.6.1.42, 2.6.1.5, 2.6.1.57, 2.6.1.58, 2.6.1.60, 2.6.1.7, 2.6.1.9 | ABED_1933 or ABED_0873 | -
L-serine hydro-lyase (adding indole; L-tryptophan-forming) | H2O + L-tryptophan zwitterion ⇌ indole + L-serine | intracellular | 4.2.1.122, 4.2.1.20 | ABED_0650 or ABED_1209 or ABED_1610 | -
Phosphoenolpyruvate:D-erythrose-4-phosphate C-(1-carboxyvinyl)transferase (phosphate hydrolysing, 2-carboxy-2-oxoethyl-forming) | H2O + D-erythrose 4-phosphate(2-) + phosphoenolpyruvate ⇌ 7-phospho-2-dehydro-3-deoxy-D-arabino-heptonate + phosphate | intracellular | 2.5.1.54, 4.1.2.15 | ABED_0208 | -
2-Dehydro-3-deoxy-D-arabino-heptonate 7-phosphate phosphate-lyase (cyclyzing) | (-)-3-dehydroquinate + phosphate ⇌ 7-phospho-2-dehydro-3-deoxy-D-arabino-heptonate | intracellular | 4.2.3.4, 4.6.1.3 | ABED_1070 | -
N-(5-Phospho-D-ribosyl)anthranilate:pyrophosphate phosphoribosyl-transferase | anthranilate + 5-phosphoribosyl diphosphate ⇌ diphosphate(3-) + N-(5-phosphonato-beta-D-ribosyl)anthranilate | intracellular | 2.4.2.18 | ABED_1191 | -
N-(5-Phospho-beta-D-ribosyl)anthranilate ketol-isomerase | N-(5-phosphonato-beta-D-ribosyl)anthranilate ⇌ 1-(2-carboxylatophenylamino)-1-deoxy-D-ribulose 5-phosphate(3-) | intracellular | 5.3.1.24 | ABED_0782 | -
3-Dehydroquinate hydro-lyase | H2O + 3-Dehydroshikimate ⇌ (-)-3-dehydroquinate | intracellular | 4.2.1.10 | ABED_0464 | -

Genes: ABED_0650, ABED_1209, ABED_1610, ABED_0873, ABED_1933, ABED_0208, ABED_1498, ABED_0773, ABED_0782, ABED_1191, ABED_0608, ABED_1808, ABED_1932, ABED_1132, ABED_1858, ABED_0358, ABED_1022, ABED_0464, ABED_1070

Subsystem: Phenylalanine, tyrosine and tryptophan biosynthesis